Nucleotide metabolism - Paenarthrobacter sp. GOM3
KEGG pathway pago01232
Organism: Paenarthrobacter sp. GOM3 (Prokaryotes > Bacteria > Actinomycetota > Paenarthrobacter)
Derived from the reference map by orthology, which does not show that the pathway is active here.
Class: Pathway map

Deoxyribonucleotide biosynthesis, ADP/GDP/CDP/UDP => dATP/dGTP/dCTP/dUTP (module M00053, complete in this genome)
Step 1: ADP => dADP. dADP + Thioredoxin disulfide + H2O <=> Thioredoxin + ADP (R02017, EC 1.17.4.1). Catalysed by ribonucleoside-diphosphate reductase alpha chain: nrdE (IRJ34_11745); ribonucleoside-diphosphate reductase beta chain: nrdF (IRJ34_11740).
Step 2: dADP <=> dATP. ATP + dADP <=> ADP + dATP (R01137, EC 2.7.4.6). Catalysed by nucleoside-diphosphate kinase: ndk (IRJ34_11910).
Step 3: New starting compound: GDP => dGDP. dGDP + Thioredoxin disulfide + H2O <=> GDP + Thioredoxin (R02019, EC 1.17.4.1). Catalysed by ribonucleoside-diphosphate reductase alpha chain: nrdE; ribonucleoside-diphosphate reductase beta chain: nrdF.
Step 4: dGDP <=> dGTP. ATP + dGDP <=> ADP + dGTP (R01857, EC 2.7.4.6). Catalysed by nucleoside-diphosphate kinase: ndk.
Step 5: New starting compound: CDP => dCDP. dCDP + Thioredoxin disulfide + H2O <=> Thioredoxin + CDP (R02024, EC 1.17.4.1). Catalysed by ribonucleoside-diphosphate reductase alpha chain: nrdE; ribonucleoside-diphosphate reductase beta chain: nrdF.
Step 6: dCDP <=> dCTP. ATP + dCDP <=> ADP + dCTP (R02326, EC 2.7.4.6). Catalysed by nucleoside-diphosphate kinase: ndk.
Step 7: New starting compound: UDP <=> dUDP. dUDP + Thioredoxin disulfide + H2O <=> Thioredoxin + UDP (R02018, EC 1.17.4.1). Catalysed by ribonucleoside-diphosphate reductase alpha chain: nrdE; ribonucleoside-diphosphate reductase beta chain: nrdF.
Step 8: dUDP <=> dUTP. ATP + dUDP <=> ADP + dUTP (R02331, EC 2.7.4.6). Catalysed by nucleoside-diphosphate kinase: ndk.

Pyrimidine deoxyribonucleotide biosynthesis, UDP => dTTP (module M00938, complete in this genome)
Step 1: UDP <=> dUDP. Reaction R02018 (nrdE, nrdF), as in step 7 of module M00053.
Step 2: dUDP <=> dUTP. Reaction R02331 (ndk), as in step 8 of module M00053.
Step 3: dUTP => dUMP. dUTP + H2O <=> dUMP + Diphosphate (R02100, EC 3.6.1.23). Catalysed by dUTP diphosphatase: dut (IRJ34_08920).
Step 4: dUMP => dTMP. dUMP + 5,10-Methylenetetrahydrofolate <=> Dihydrofolate + dTMP (R02101, EC 2.1.1.45). Catalysed by thymidylate synthase: IRJ34_14980.
Step 5: dTMP => dTDP. ATP + dTMP <=> ADP + dTDP (R02094, EC 2.7.4.9). Catalysed by dTMP kinase: tmk (IRJ34_03990), IRJ34_17070.
Step 6: dTDP <=> dTTP. ATP + dTDP <=> ADP + dTTP (R02093, EC 2.7.4.6). Catalysed by nucleoside-diphosphate kinase: ndk.

Guanine ribonucleotide biosynthesis, IMP => GDP,GTP (module M00050, complete in this genome)
Step 1: IMP => Xanthosine 5'-phosphate. IMP + NAD+ + H2O <=> Xanthosine 5'-phosphate + NADH + H+ (R01130, EC 1.1.1.205). Catalysed by IMP dehydrogenase: IRJ34_14370, guaB (IRJ34_14380).
Step 2: Xanthosine 5'-phosphate => GMP. ATP + Xanthosine 5'-phosphate + Ammonia <=> AMP + Diphosphate + GMP (R01230, EC 6.3.5.2). Catalysed by GMP synthase (glutamine-hydrolysing): guaA (IRJ34_14345), IRJ34_16805. Alternatively: ATP + Xanthosine 5'-phosphate + L-Glutamine + H2O <=> AMP + Diphosphate + GMP + L-Glutamate (R01231, EC 6.3.5.2). Catalysed by GMP synthase (glutamine-hydrolysing): guaA, IRJ34_16805.
Step 3: GMP <=> GDP. ATP + GMP <=> ADP + GDP (R00332, EC 2.7.4.8). Catalysed by guanylate kinase: gmk (IRJ34_11410).
Step 4: GDP <=> GTP. ATP + GDP <=> ADP + GTP (R00330, EC 2.7.4.6). Catalysed by nucleoside-diphosphate kinase: ndk.

Pyrimidine ribonucleotide biosynthesis, UMP => UDP/UTP,CDP/CTP (module M00052, complete in this genome)
Step 1: UMP <=> UDP. ATP + UMP <=> ADP + UDP (R00158, EC 2.7.4.22). Catalysed by uridylate kinase: pyrH (IRJ34_07535).
Step 2: UDP <=> UTP. ATP + UDP <=> ADP + UTP (R00156, EC 2.7.4.6). Catalysed by nucleoside-diphosphate kinase: ndk.
Step 3: UTP => CTP. ATP + UTP + Ammonia <=> ADP + Orthophosphate + CTP (R00571, EC 6.3.4.2). Catalysed by CTP synthase: IRJ34_08290. Alternatively: ATP + UTP + L-Glutamine + H2O <=> ADP + Orthophosphate + CTP + L-Glutamate (R00573, EC 6.3.4.2). Catalysed by CTP synthase: IRJ34_08290.
Step 4: CTP <=> CDP. ATP + CDP <=> ADP + CTP (R00570, EC 2.7.4.6). Catalysed by nucleoside-diphosphate kinase: ndk.

Adenine ribonucleotide biosynthesis, IMP => ADP,ATP (module M00049, complete in this genome)
Step 1: IMP => N6-(1,2-Dicarboxyethyl)-AMP. GTP + IMP + L-Aspartate <=> GDP + Orthophosphate + N6-(1,2-Dicarboxyethyl)-AMP (R01135, EC 6.3.4.4). Catalysed by adenylosuccinate synthase: IRJ34_02415.
Step 2: N6-(1,2-Dicarboxyethyl)-AMP => AMP. N6-(1,2-Dicarboxyethyl)-AMP <=> Fumarate + AMP (R01083, EC 4.3.2.2). Catalysed by adenylosuccinate lyase: purB (IRJ34_19385).
Step 3: AMP <=> ADP. ATP + AMP <=> 2 ADP (R00127, EC 2.7.4.3). Catalysed by adenylate kinase: IRJ34_14670, IRJ34_16845.
Step 4: ADP <=> ATP. ATP + NDP <=> ADP + Nucleoside triphosphate (R00331, EC 2.7.4.6). Catalysed by nucleoside-diphosphate kinase: ndk.

Adenine ribonucleotide degradation, AMP => Urate (module M00958, partly present)
Step 1: AMP => IMP. Reaction R00181. No gene is listed for this step.
Step 2: IMP => Inosine. IMP + H2O <=> Inosine + Orthophosphate (R01126, EC 3.1.3.5). Catalysed by 5'-nucleotidase: IRJ34_03850, IRJ34_09700; 5'-nucleotidase: IRJ34_02360.
Step 3: From the substrate of step 1: AMP => Adenosine. AMP + H2O <=> Adenosine + Orthophosphate (R00183, EC 3.1.3.5). Catalysed by 5'-nucleotidase: IRJ34_03850, IRJ34_09700; 5'-nucleotidase: IRJ34_02360.
Step 4: Adenosine => Inosine. Adenosine + H2O <=> Inosine + Ammonia (R01560, EC 3.5.4.4). Catalysed by adenosine deaminase: IRJ34_06110; purine-nucleoside/S-methyl-5'-thioadenosine phosphorylase / adenosine deaminase: IRJ34_08585.
Step 5: Inosine <=> Hypoxanthine. Inosine + Orthophosphate <=> Hypoxanthine + alpha-D-Ribose 1-phosphate (R01863, EC 2.4.2.1). Catalysed by purine-nucleoside phosphorylase: IRJ34_06675; purine-nucleoside/S-methyl-5'-thioadenosine phosphorylase / adenosine deaminase: IRJ34_08585.
Step 6: Hypoxanthine => Xanthine. Reaction R01768 or R01769. No gene is listed for this step.
Step 7: Xanthine => Urate. Reaction R02103 or R02107. No gene is listed for this step.

Guanine ribonucleotide degradation, GMP => Urate (module M00959, partly present)
Step 1: GMP => Guanosine. GMP + H2O <=> Guanosine + Orthophosphate (R01227, EC 3.1.3.5). Catalysed by 5'-nucleotidase: IRJ34_03850, IRJ34_09700; 5'-nucleotidase: IRJ34_02360.
Step 2: Guanosine <=> Guanine. Guanosine + Orthophosphate <=> Guanine + alpha-D-Ribose 1-phosphate (R02147, EC 2.4.2.1). Catalysed by purine-nucleoside phosphorylase: IRJ34_06675; purine-nucleoside/S-methyl-5'-thioadenosine phosphorylase / adenosine deaminase: IRJ34_08585.
Step 3: Guanine => Xanthine. Guanine + H2O <=> Xanthine + Ammonia (R01676, EC 3.5.4.3). Catalysed by guanine deaminase: IRJ34_07820, IRJ34_16680.
Step 4: Xanthine => Urate. Reaction R02103 or R02107. No gene is listed for this step.

Further reactions
  Adenine => Hypoxanthine. Adenine + H2O <=> Hypoxanthine + Ammonia (R01244, EC 3.5.4.2). Catalysed by adenine deaminase: IRJ34_05380.
  Hypoxanthine => IMP. IMP + Diphosphate <=> Hypoxanthine + 5-Phospho-alpha-D-ribose 1-diphosphate (R01132, EC 2.4.2.8). Catalysed by hypoxanthine phosphoribosyltransferase: hpt (IRJ34_00595).
  dGTP => Deoxyguanosine. dGTP + H2O <=> Deoxyguanosine + Triphosphate (R01856, EC 3.1.5.1). Catalysed by dGTPase: IRJ34_07125.
  dGMP => Deoxyguanosine. dGMP + H2O <=> Deoxyguanosine + Orthophosphate (R01968, EC 3.1.3.5). Catalysed by 5'-nucleotidase: IRJ34_03850, IRJ34_09700; 5'-nucleotidase: IRJ34_02360.
  Deoxyguanosine <=> Guanine. Deoxyguanosine + Orthophosphate <=> Guanine + 2-Deoxy-D-ribose 1-phosphate (R01969, EC 2.4.2.1). Catalysed by purine-nucleoside phosphorylase: IRJ34_06675.
  Guanine => GMP. GMP + Diphosphate <=> Guanine + 5-Phospho-alpha-D-ribose 1-diphosphate (R01229, EC 2.4.2.8). Catalysed by hypoxanthine phosphoribosyltransferase: hpt.
  dGMP <=> dGDP. ATP + dGMP <=> ADP + dGDP (R02090, EC 2.7.4.8). Catalysed by guanylate kinase: gmk.
  Cytosine => Uracil. Cytosine + H2O <=> Uracil + Ammonia (R00974, EC 3.5.4.1). Catalysed by cytosine/creatinine deaminase: IRJ34_05340.
  Uracil => UMP. UMP + Diphosphate <=> Uracil + 5-Phospho-alpha-D-ribose 1-diphosphate (R00966, EC 2.4.2.9). Catalysed by uracil phosphoribosyltransferase: upp (IRJ34_03625); pyrimidine operon attenuation protein / uracil phosphoribosyltransferase: pyrR (IRJ34_11450).
  UMP => Uridine. UMP + H2O <=> Uridine + Orthophosphate (R00963, EC 3.1.3.5). Catalysed by 5'-nucleotidase: IRJ34_03850, IRJ34_09700; 5'-nucleotidase: IRJ34_02360.
  Uridine => UMP. ATP + Uridine <=> ADP + UMP (R00964, EC 2.7.1.48). Catalysed by uridine kinase: IRJ34_05700.
  Uridine => UMP. GTP + Uridine <=> GDP + UMP (R00968, EC 2.7.1.48). Catalysed by uridine kinase: IRJ34_05700.
  Uridine => Uracil. Uridine + H2O <=> Uracil + D-Ribose (R01080, EC 3.2.2.3). Catalysed by inosine/uridine nucleosidase: IRJ34_18050.
  CMP => Cytidine. CMP + H2O <=> Cytidine + Orthophosphate (R00511, EC 3.1.3.5). Catalysed by 5'-nucleotidase: IRJ34_03850, IRJ34_09700; 5'-nucleotidase: IRJ34_02360.
  Cytidine => CMP. ATP + Cytidine <=> ADP + CMP (R00513, EC 2.7.1.48). Catalysed by uridine kinase: IRJ34_05700.
  CMP <=> CDP. ATP + CMP <=> ADP + CDP (R00512, EC 2.7.4.25). Catalysed by CMP/dCMP kinase: cmk (IRJ34_08375).
  Cytidine => CMP. GTP + Cytidine <=> GDP + CMP (R00517, EC 2.7.1.48). Catalysed by uridine kinase: IRJ34_05700.
  Cytidine => Uridine. Cytidine + H2O <=> Uridine + Ammonia (R01878, EC 3.5.4.5). Catalysed by cytidine deaminase: IRJ34_06090.
  dUMP => dUDP. ATP + dUMP <=> ADP + dUDP (R02098, EC 2.7.4.9). Catalysed by dTMP kinase: tmk, IRJ34_17070.
  dUMP => Deoxyuridine. dUMP + H2O <=> Deoxyuridine + Orthophosphate (R02102, EC 3.1.3.5). Catalysed by 5'-nucleotidase: IRJ34_03850, IRJ34_09700; 5'-nucleotidase: IRJ34_02360.
  Deoxyuridine => dUMP. ATP + Deoxyuridine <=> ADP + dUMP (R02099, EC 2.7.1.21). Catalysed by thymidine kinase: IRJ34_08900.
  dCMP => Deoxycytidine. dCMP + H2O <=> Deoxycytidine + Orthophosphate (R01664, EC 3.1.3.5). Catalysed by 5'-nucleotidase: IRJ34_03850, IRJ34_09700; 5'-nucleotidase: IRJ34_02360.
  dCMP <=> dCDP. ATP + dCMP <=> ADP + dCDP (R01665, EC 2.7.4.25). Catalysed by CMP/dCMP kinase: cmk.
  Deoxycytidine => Deoxyuridine. Deoxycytidine + H2O <=> Deoxyuridine + Ammonia (R02485, EC 3.5.4.5). Catalysed by cytidine deaminase: IRJ34_06090.
  dCTP => dUTP. dCTP + H2O <=> dUTP + Ammonia (R02325, EC 3.5.4.13). Catalysed by dCTP deaminase: dcd (IRJ34_18235).
  dTMP => Thymidine. dTMP + H2O <=> Thymidine + Orthophosphate (R01569, EC 3.1.3.5). Catalysed by 5'-nucleotidase: IRJ34_03850, IRJ34_09700; 5'-nucleotidase: IRJ34_02360.
  Thymidine => dTMP. ATP + Thymidine <=> ADP + dTMP (R01567, EC 2.7.1.21). Catalysed by thymidine kinase: IRJ34_08900.
  Thymidine <=> Thymine. Thymidine + Orthophosphate <=> Thymine + 2-Deoxy-D-ribose 1-phosphate (R01570, EC 2.4.2.4). Catalysed by thymidine phosphorylase: IRJ34_06095.
  dTTP => dTMP. dTTP + H2O <=> dTMP + Diphosphate (R11323, EC 3.6.1.-). Catalysed by nucleoside triphosphate pyrophosphatase: IRJ34_06710.
  Inosine => Hypoxanthine. Inosine + H2O <=> Hypoxanthine + D-Ribose (R01770, EC 3.2.2.2). Catalysed by inosine/uridine nucleosidase: IRJ34_18050.
  Adenosine <=> Adenine. Adenosine + Orthophosphate <=> Adenine + alpha-D-Ribose 1-phosphate (R01561, EC 2.4.2.1). Catalysed by purine-nucleoside phosphorylase: IRJ34_06675; purine-nucleoside/S-methyl-5'-thioadenosine phosphorylase / adenosine deaminase: IRJ34_08585.
  Xanthine => Xanthosine 5'-phosphate. Xanthosine 5'-phosphate + Diphosphate <=> Xanthine + 5-Phospho-alpha-D-ribose 1-diphosphate (R02142, EC 2.4.2.8). Catalysed by hypoxanthine phosphoribosyltransferase: hpt.
  Xanthosine 5'-phosphate => Xanthosine. Xanthosine 5'-phosphate + H2O <=> Xanthosine + Orthophosphate (R02719, EC 3.1.3.5). Catalysed by 5'-nucleotidase: IRJ34_03850, IRJ34_09700; 5'-nucleotidase: IRJ34_02360.
  Xanthosine <=> Xanthine. Xanthosine + Orthophosphate <=> Xanthine + alpha-D-Ribose 1-phosphate (R02297, EC 2.4.2.1). Catalysed by purine-nucleoside phosphorylase: IRJ34_06675.
  UTP => UMP. UTP + H2O <=> UMP + Diphosphate (R00662, EC 3.6.1.-). Catalysed by nucleoside triphosphate pyrophosphatase: IRJ34_06710.
  CTP => CMP. CTP + H2O <=> CMP + Diphosphate (R00515, EC 3.6.1.-). Catalysed by nucleoside triphosphate pyrophosphatase: IRJ34_06710.
  XTP => Xanthosine 5'-phosphate. XTP + H2O <=> Xanthosine 5'-phosphate + Diphosphate (R02720, EC 3.6.1.66). Catalysed by XTP/dITP diphosphohydrolase: rdgB (IRJ34_12865).
  dIDP <=> dITP. ATP + dIDP <=> ADP + dITP (R03530, EC 2.7.4.6). Catalysed by nucleoside-diphosphate kinase: ndk.
  dITP => 2'-Deoxyinosine 5'-phosphate. dITP + H2O <=> 2'-Deoxyinosine 5'-phosphate + Diphosphate (R03531, EC 3.6.1.66). Catalysed by XTP/dITP diphosphohydrolase: rdgB.
  2'-Deoxyinosine 5'-phosphate => Deoxyinosine. 2'-Deoxyinosine 5'-phosphate + H2O <=> Deoxyinosine + Orthophosphate (R12958, EC 3.1.3.5). Catalysed by 5'-nucleotidase: IRJ34_03850, IRJ34_09700; 5'-nucleotidase: IRJ34_02360.
  Deoxyinosine <=> Hypoxanthine. Deoxyinosine + Orthophosphate <=> Hypoxanthine + 2-Deoxy-D-ribose 1-phosphate (R02748, EC 2.4.2.1). Catalysed by purine-nucleoside phosphorylase: IRJ34_06675.
  IDP <=> ITP. ATP + IDP <=> ADP + ITP (R00722, EC 2.7.4.6). Catalysed by nucleoside-diphosphate kinase: ndk.
  dAMP <=> dADP. ATP + dAMP <=> ADP + dADP (R01547, EC 2.7.4.3). Catalysed by adenylate kinase: IRJ34_14670, IRJ34_16845.
  dAMP => Deoxyadenosine. dAMP + H2O <=> Deoxyadenosine + Orthophosphate (R02088, EC 3.1.3.5). Catalysed by 5'-nucleotidase: IRJ34_03850, IRJ34_09700; 5'-nucleotidase: IRJ34_02360.
  Deoxyadenosine => Deoxyinosine. Deoxyadenosine + H2O <=> Deoxyinosine + Ammonia (R02556, EC 3.5.4.4). Catalysed by adenosine deaminase: IRJ34_06110.
  Deoxyadenosine <=> Adenine. Deoxyadenosine + Orthophosphate <=> Adenine + 2-Deoxy-D-ribose 1-phosphate (R02557, EC 2.4.2.1). Catalysed by purine-nucleoside phosphorylase: IRJ34_06675.

Modules complete in this genome
  Adenine ribonucleotide biosynthesis, IMP => ADP,ATP (M00049)
  Guanine ribonucleotide biosynthesis, IMP => GDP,GTP (M00050)
  Pyrimidine ribonucleotide biosynthesis, UMP => UDP/UTP,CDP/CTP (M00052)
  Deoxyribonucleotide biosynthesis, ADP/GDP/CDP/UDP => dATP/dGTP/dCTP/dUTP (M00053)
  Pyrimidine deoxyribonucleotide biosynthesis, UDP => dTTP (M00938)
